# 2-Oxocarboxylic acid metabolism - Brevundimonas albigilva
KEGG pathway balb01210
Organism: Brevundimonas albigilva (Prokaryotes > Bacteria > Alphaproteobacteria > Brevundimonas)
The steps and any description are KEGG's general ones. This genome's genes are matched to them by orthology.
Class: Pathway map

2-Oxocarboxylic acids, also called 2-oxo acids and alpha-keto acids, are the most elementary set of metabolites that includes pyruvate (2-oxopropanoate), 2-oxobutanoate, oxaloacetate (2-oxosuccinate) and 2-oxoglutarate. This diagram illustrates the architecture of chain extension and modification reaction modules for 2-oxocarboxylic acids. The chain extension module RM001 is a tricarboxylic pathway where acetyl-CoA derived carbon is used to extend the chain length by one. The chain modification modules RM002 (including RM032) and RM033, together with a reductive amination step (RC00006 or RC00036), generate basic and branched-chain amino acids, respectively. The modification module RM030 is used in the biosynthesis of glucosinolates, a class of plant secondary metabolites, for conversion to oxime followed by addition of thio-glucose moiety. Furthermore, the chain extension from 2-oxoadipate to 2-oxosuberate is followed by coenzyme B biosynthesis in methonogenic archaea.

Citrate cycle, first carbon oxidation, oxaloacetate => 2-oxoglutarate (module M00010, complete in this genome)
(1) Oxaloacetate + Acetyl-CoA => Citrate. Citrate + CoA <=> Acetyl-CoA + H2O + Oxaloacetate (R00351, EC 2.3.3.1). Catalysed by citrate synthase: gltA (M8231_07040).
(2) Citrate => Isocitrate. Citrate <=> cis-Aconitate + H2O (R01325, EC 4.2.1.3). Catalysed by aconitate hydratase A / 2-methylisocitrate dehydratase: acnA (M8231_13975). Then: Isocitrate <=> cis-Aconitate + H2O (R01900, EC 4.2.1.3). Catalysed by aconitate hydratase A / 2-methylisocitrate dehydratase: acnA. Alternatively: Citrate <=> Isocitrate (R01324, EC 4.2.1.3). Catalysed by aconitate hydratase A / 2-methylisocitrate dehydratase: acnA.
(3) Isocitrate => 2-Oxoglutarate. Isocitrate + NADP+ <=> Oxalosuccinate + NADPH + H+ (R01899, EC 1.1.1.42). Catalysed by isocitrate dehydrogenase: M8231_01690. Then: Oxalosuccinate <=> 2-Oxoglutarate + CO2 (R00268, EC 1.1.1.42). Catalysed by isocitrate dehydrogenase: M8231_01690. Alternatively: Isocitrate + NADP+ <=> 2-Oxoglutarate + CO2 + NADPH + H+ (R00267, EC 1.1.1.42). Catalysed by isocitrate dehydrogenase: M8231_01690.

Ornithine biosynthesis, glutamate => ornithine (module M00028, complete in this genome)
(1) L-Glutamate => N-Acetyl-L-glutamate. Acetyl-CoA + L-Glutamate <=> CoA + N-Acetyl-L-glutamate (R00259, EC 2.3.1.1). Catalysed by glutamate N-acetyltransferase / amino-acid N-acetyltransferase: argJ (M8231_15985).
(2) N-Acetyl-L-glutamate => N-Acetyl-L-glutamate 5-phosphate. ATP + N-Acetyl-L-glutamate <=> ADP + N-Acetyl-L-glutamate 5-phosphate (R02649, EC 2.7.2.8). Catalysed by acetylglutamate kinase: argB (M8231_01065).
(3) N-Acetyl-L-glutamate 5-phosphate => N-Acetyl-L-glutamate 5-semialdehyde. N-Acetyl-L-glutamate 5-semialdehyde + Orthophosphate + NADP+ <=> N-Acetyl-L-glutamate 5-phosphate + NADPH + H+ (R03443, EC 1.2.1.38). Catalysed by N-acetyl-gamma-glutamyl-phosphate reductase: argC (M8231_07340).
(4) N-Acetyl-L-glutamate 5-semialdehyde => N-Acetylornithine. N-Acetylornithine + 2-Oxoglutarate <=> N-Acetyl-L-glutamate 5-semialdehyde + L-Glutamate (R02283, EC 2.6.1.11). Catalysed by acetylornithine/N-succinyldiaminopimelate aminotransferase: M8231_13190.
(5) N-Acetylornithine => L-Ornithine. N-Acetylornithine + L-Glutamate <=> L-Ornithine + N-Acetyl-L-glutamate (R02282, EC 2.3.1.35). Catalysed by glutamate N-acetyltransferase / amino-acid N-acetyltransferase: argJ.

Leucine biosynthesis, 2-oxoisovalerate => 2-oxoisocaproate (module M00432, complete in this genome)
(1) 3-Methyl-2-oxobutanoic acid + Acetyl-CoA => alpha-Isopropylmalate. alpha-Isopropylmalate + CoA <=> Acetyl-CoA + 3-Methyl-2-oxobutanoic acid + H2O (R01213, EC 2.3.3.13). Catalysed by 2-isopropylmalate synthase: M8231_02315.
(2) alpha-Isopropylmalate => (2R,3S)-3-Isopropylmalate. alpha-Isopropylmalate <=> 2-Isopropylmaleate + H2O (R03968, EC 4.2.1.33). Catalysed by 3-isopropylmalate/(R)-2-methylmalate dehydratase large subunit: leuC (M8231_02325); 3-isopropylmalate/(R)-2-methylmalate dehydratase small subunit: leuD (M8231_02330). Then: (2R,3S)-3-Isopropylmalate <=> 2-Isopropylmaleate + H2O (R04001, EC 4.2.1.33). Catalysed by 3-isopropylmalate/(R)-2-methylmalate dehydratase large subunit: leuC; 3-isopropylmalate/(R)-2-methylmalate dehydratase small subunit: leuD.
(3) (2R,3S)-3-Isopropylmalate => 4-Methyl-2-oxopentanoate. (2R,3S)-3-Isopropylmalate + NAD+ <=> (2S)-2-Isopropyl-3-oxosuccinate + NADH + H+ (R04426, EC 1.1.1.85). Catalysed by 3-isopropylmalate dehydrogenase: leuB (M8231_02335). Then: 4-Methyl-2-oxopentanoate + CO2 <=> (2S)-2-Isopropyl-3-oxosuccinate (R01652). Non-enzymatic.

Valine/isoleucine biosynthesis, pyruvate => valine / 2-oxobutanoate => isoleucine (module M00019, partly present)
(1) Pyruvate => (S)-2-Acetolactate. (S)-2-Acetolactate + CO2 <=> 2 Pyruvate (R00226, EC 2.2.1.6). Catalysed by acetolactate synthase I/II/III large subunit: ilvG (M8231_02305).
(2) (S)-2-Acetolactate <=> 3-Hydroxy-3-methyl-2-oxobutanoic acid (R05071, EC 1.1.1.86). Catalysed by ketol-acid reductoisomerase: ilvC (M8231_02300), ilvC (M8231_06695).
(3) 3-Hydroxy-3-methyl-2-oxobutanoic acid => (R)-2,3-Dihydroxy-3-methylbutanoate. (R)-2,3-Dihydroxy-3-methylbutanoate + NADP+ <=> 3-Hydroxy-3-methyl-2-oxobutanoic acid + NADPH + H+ (R04440, EC 1.1.1.86). Catalysed by ketol-acid reductoisomerase: ilvC.
* Alternative to steps 2-3: (S)-2-Acetolactate => (R)-2,3-Dihydroxy-3-methylbutanoate. (R)-2,3-Dihydroxy-3-methylbutanoate + NADP+ <=> (S)-2-Acetolactate + NADPH + H+ (R04439, EC 1.1.1.86). Catalysed by ketol-acid reductoisomerase: ilvC.
(4) (R)-2,3-Dihydroxy-3-methylbutanoate => 3-Methyl-2-oxobutanoic acid. (R)-2,3-Dihydroxy-3-methylbutanoate <=> 3-Methyl-2-oxobutanoic acid + H2O (R04441, EC 4.2.1.9). Catalysed by dihydroxy-acid dehydratase: M8231_02295.
(5) 3-Methyl-2-oxobutanoic acid <=> L-Valine. L-Valine + 2-Oxoglutarate <=> 3-Methyl-2-oxobutanoic acid + L-Glutamate (R01214, EC 2.6.1.42). Catalysed by branched-chain amino acid aminotransferase: M8231_01355, M8231_02320.
(6) New starting compound: 2-Oxobutanoate => (S)-2-Aceto-2-hydroxybutanoate. Pyruvate + 2-Oxobutanoate <=> (S)-2-Aceto-2-hydroxybutanoate + CO2 (R08648, EC 2.2.1.6). Catalysed by acetolactate synthase I/II/III large subunit: ilvG.
(7) (S)-2-Aceto-2-hydroxybutanoate <=> (R)-3-Hydroxy-3-methyl-2-oxopentanoate (R05069, EC 1.1.1.86). Catalysed by ketol-acid reductoisomerase: ilvC.
(8) (R)-3-Hydroxy-3-methyl-2-oxopentanoate => (R)-2,3-Dihydroxy-3-methylpentanoate. (R)-2,3-Dihydroxy-3-methylpentanoate + NADP+ <=> (R)-3-Hydroxy-3-methyl-2-oxopentanoate + NADPH + H+ (R05068, EC 1.1.1.86). Catalysed by ketol-acid reductoisomerase: ilvC.
(9) (R)-2,3-Dihydroxy-3-methylpentanoate => (S)-3-Methyl-2-oxopentanoic acid. (R)-2,3-Dihydroxy-3-methylpentanoate <=> (S)-3-Methyl-2-oxopentanoic acid + H2O (R05070, EC 4.2.1.9). Catalysed by dihydroxy-acid dehydratase: M8231_02295.
(10) (S)-3-Methyl-2-oxopentanoic acid <=> L-Isoleucine. L-Isoleucine + 2-Oxoglutarate <=> (S)-3-Methyl-2-oxopentanoic acid + L-Glutamate (R02199, EC 2.6.1.42). Catalysed by branched-chain amino acid aminotransferase: M8231_01355, M8231_02320.

Isoleucine biosynthesis, pyruvate => 2-oxobutanoate (module M00535, partly present)
(1) Pyruvate => (R)-2-Methylmalate. Reaction R07399. No gene is listed for this step.
(2) (R)-2-Methylmalate => 2-Methylmaleate. (R)-2-Methylmalate <=> 2-Methylmaleate + H2O (R03896, EC 4.2.1.35). Catalysed by 3-isopropylmalate/(R)-2-methylmalate dehydratase large subunit: leuC; 3-isopropylmalate/(R)-2-methylmalate dehydratase small subunit: leuD.
(3) 2-Methylmaleate => D-erythro-3-Methylmalate. 2-Methylmaleate + H2O <=> D-erythro-3-Methylmalate (R03898, EC 4.2.1.35). Catalysed by 3-isopropylmalate/(R)-2-methylmalate dehydratase large subunit: leuC; 3-isopropylmalate/(R)-2-methylmalate dehydratase small subunit: leuD.
(4) D-erythro-3-Methylmalate => 2-Oxobutanoate. 2-Oxobutanoate + CO2 + NADH + H+ <=> D-erythro-3-Methylmalate + NAD+ (R00994, EC 1.1.1.85). Catalysed by 3-isopropylmalate dehydrogenase: leuB.

Further reactions
* L-Aspartate => 4-Phospho-L-aspartate. ATP + L-Aspartate <=> ADP + 4-Phospho-L-aspartate (R00480, EC 2.7.2.4). Catalysed by aspartate kinase: M8231_14120.
* 4-Phospho-L-aspartate => L-Aspartate 4-semialdehyde. L-Aspartate 4-semialdehyde + Orthophosphate + NADP+ <=> 4-Phospho-L-aspartate + NADPH + H+ (R02291, EC 1.2.1.11). Catalysed by aspartate-semialdehyde dehydrogenase: M8231_13900.
* Links 2-Oxoglutarate + L-Phenylalanine and L-Glutamate + Phenylpyruvate. L-Phenylalanine + 2-Oxoglutarate <=> Phenylpyruvate + L-Glutamate (R00694, EC 2.6.1.1). Catalysed by aspartate aminotransferase: M8231_06505.
* Links 2-Oxoglutarate + L-Tyrosine and L-Glutamate + 3-(4-Hydroxyphenyl)pyruvate. L-Tyrosine + 2-Oxoglutarate <=> 3-(4-Hydroxyphenyl)pyruvate + L-Glutamate (R00734, EC 2.6.1.1). Catalysed by aspartate aminotransferase: M8231_06505.
* 2-Oxoglutarate => Succinyl-CoA. 2-Oxoglutarate + CoA + NAD+ <=> Succinyl-CoA + CO2 + NADH + H+ (R08549, EC 1.2.1.105). Catalysed by 2-oxoglutarate dehydrogenase E1 component: M8231_12515; dihydrolipoyl dehydrogenase: lpdA (M8231_04410), lpdA (M8231_07745), lpdA (M8231_12530), lpdA (M8231_13870); 2-oxoglutarate dehydrogenase E2 component (dihydrolipoamide succinyltransferase): odhB (M8231_12520).
* 2-Oxoadipate => Glutaryl-CoA. 2-Oxoadipate + CoA + NAD+ <=> Glutaryl-CoA + CO2 + NADH + H+ (R01933, EC 1.2.1.-). Catalysed by dihydrolipoyl dehydrogenase: lpdA; 2-oxoglutarate dehydrogenase E2 component (dihydrolipoamide succinyltransferase): odhB.
* Pyruvate => Acetyl-CoA. Pyruvate + CoA + NAD+ <=> Acetyl-CoA + CO2 + NADH + H+ (R00209, EC 1.2.1.104). Catalysed by pyruvate dehydrogenase E1 component subunit alpha: pdhA (M8231_07775); pyruvate dehydrogenase E1 component subunit beta: M8231_07765; dihydrolipoyl dehydrogenase: lpdA; pyruvate dehydrogenase E2 component (dihydrolipoyllysine-residue acetyltransferase): M8231_07755.
* 3-Methyl-2-oxobutanoic acid => 2-Methylpropanoyl-CoA. 3-Methyl-2-oxobutanoic acid + CoA + NAD+ <=> 2-Methylpropanoyl-CoA + CO2 + NADH + H+ (R01210, EC 1.2.1.25). Catalysed by 2-oxoisovalerate dehydrogenase E1 component subunit alpha: M8231_13850; 2-oxoisovalerate dehydrogenase E1 component subunit beta: M8231_13855; dihydrolipoyl dehydrogenase: lpdA; 2-oxoisovalerate dehydrogenase E2 component (dihydrolipoyl transacylase): M8231_13860.
* 2-Oxobutanoate <=> (S)-2-Aminobutanoate. (S)-2-Aminobutanoate + 2-Oxoglutarate <=> 2-Oxobutanoate + L-Glutamate (R10991, EC 2.6.1.42). Catalysed by branched-chain amino acid aminotransferase: M8231_01355, M8231_02320.
* (S)-3-Methyl-2-oxopentanoic acid => (S)-2-Methylbutanoyl-CoA. (S)-3-Methyl-2-oxopentanoic acid + CoA + NAD+ <=> (S)-2-Methylbutanoyl-CoA + CO2 + NADH + H+ (R03171, EC 1.2.1.25). Catalysed by 2-oxoisovalerate dehydrogenase E1 component subunit alpha: M8231_13850; 2-oxoisovalerate dehydrogenase E1 component subunit beta: M8231_13855; dihydrolipoyl dehydrogenase: lpdA; 2-oxoisovalerate dehydrogenase E2 component (dihydrolipoyl transacylase): M8231_13860.
* Oxaloacetate <=> L-Aspartate. L-Aspartate + 2-Oxoglutarate <=> Oxaloacetate + L-Glutamate (R00355, EC 2.6.1.1). Catalysed by aspartate aminotransferase: M8231_06505.
* alpha-Isopropylmalate => (2R,3S)-3-Isopropylmalate. (2R,3S)-3-Isopropylmalate <=> alpha-Isopropylmalate (R10170, EC 4.2.1.33). Catalysed by 3-isopropylmalate/(R)-2-methylmalate dehydratase large subunit: leuC; 3-isopropylmalate/(R)-2-methylmalate dehydratase small subunit: leuD.
* (2R,3S)-3-Isopropylmalate => 4-Methyl-2-oxopentanoate. (2R,3S)-3-Isopropylmalate + NAD+ <=> 4-Methyl-2-oxopentanoate + CO2 + NADH + H+ (R10052, EC 1.1.1.85). Catalysed by 3-isopropylmalate dehydrogenase: leuB.
* 4-Methyl-2-oxopentanoate <=> L-Leucine. L-Leucine + 2-Oxoglutarate <=> 4-Methyl-2-oxopentanoate + L-Glutamate (R01090, EC 2.6.1.42). Catalysed by branched-chain amino acid aminotransferase: M8231_01355, M8231_02320.
* 4-Methyl-2-oxopentanoate => 3-Methylbutanoyl-CoA. 4-Methyl-2-oxopentanoate + CoA + NAD+ <=> 3-Methylbutanoyl-CoA + CO2 + NADH + H+ (R01651, EC 1.2.1.25). Catalysed by 2-oxoisovalerate dehydrogenase E1 component subunit alpha: M8231_13850; 2-oxoisovalerate dehydrogenase E1 component subunit beta: M8231_13855; dihydrolipoyl dehydrogenase: lpdA; 2-oxoisovalerate dehydrogenase E2 component (dihydrolipoyl transacylase): M8231_13860.
* 2-(2'-Methylthio)ethylmalic acid <=> 3-(2'-Methylthio)ethylmalic acid (R08620, EC 4.2.1.170). Catalysed by 3-isopropylmalate/(R)-2-methylmalate dehydratase large subunit: leuC.
* Links 2-Oxo-5-methylthiopentanoic acid and Homomethionine. 2-Oxo-5-methylthiopentanoic acid + L-Amino acid <=> Homomethionine + 2-Oxo acid (R08622, EC 2.6.1.-). Catalysed by branched-chain amino acid aminotransferase: M8231_01355, M8231_02320.
* 2-(3'-Methylthio)propylmalic acid <=> 3-(3'-Methylthio)propylmalic acid (R08624, EC 4.2.1.170). Catalysed by 3-isopropylmalate/(R)-2-methylmalate dehydratase large subunit: leuC.
* Links 2-Oxo-6-methylthiohexanoic acid and Dihomomethionine. 2-Oxo-6-methylthiohexanoic acid + L-Amino acid <=> Dihomomethionine + 2-Oxo acid (R08626, EC 2.6.1.-). Catalysed by branched-chain amino acid aminotransferase: M8231_01355, M8231_02320.
* 2-(4'-Methylthio)butylmalic acid <=> 3-(4'-Methylthio)butylmalic acid (R08628, EC 4.2.1.170). Catalysed by 3-isopropylmalate/(R)-2-methylmalate dehydratase large subunit: leuC.
* 2-(5'-Methylthio)pentylmalic acid <=> 3-(5'-Methylthio)pentylmalic acid (R08634, EC 4.2.1.170). Catalysed by 3-isopropylmalate/(R)-2-methylmalate dehydratase large subunit: leuC.
* 2-(6'-Methylthio)hexylmalic acid <=> 3-(6'-Methylthio)hexylmalic acid (R08641, EC 4.2.1.170). Catalysed by 3-isopropylmalate/(R)-2-methylmalate dehydratase large subunit: leuC.
* 2-(7'-Methylthio)heptylmalic acid <=> 3-(7'-Methylthio)heptylmalic acid (R08645, EC 4.2.1.170). Catalysed by 3-isopropylmalate/(R)-2-methylmalate dehydratase large subunit: leuC.

Modules complete in this genome
* Ornithine biosynthesis, glutamate => ornithine (M00028)
* Citrate cycle, first carbon oxidation, oxaloacetate => 2-oxoglutarate (M00010)
* Leucine biosynthesis, 2-oxoisovalerate => 2-oxoisocaproate (M00432)
* Pyruvate oxidation, pyruvate => acetyl-CoA (M00307)

Related pathways
* Citrate cycle (TCA cycle); Arginine biosynthesis; Alanine, aspartate and glutamate metabolism; Glycine, serine and threonine metabolism; Cysteine and methionine metabolism; Valine, leucine and isoleucine biosynthesis; Lysine biosynthesis; Lysine degradation; Pyruvate metabolism; Propanoate metabolism; Methane metabolism
